L-arginine degradation VI (arginase 2 pathway) in an organism or community that the file does not name
Subsystem of GCA_023347275.1 (dienerlab/2026_strain_course), a genome-scale metabolic model of an organism or community that the file does not name. It holds 6 reactions and 1 gene.

- NAD + trans-4-Hydroxy-L-proline → 2 H+ + NADH + 3-Hydroxy-L-1-pyrroline-5-carboxylate in the cytosol. trans-4-Hydroxy-L-proline:NAD+ 5-oxidoreductase (EC 1.5.1.2), encoded by CP094468_1_791.
- NADP + trans-4-Hydroxy-L-proline → 2 H+ + NADPH + 3-Hydroxy-L-1-pyrroline-5-carboxylate in the cytosol. trans-4-Hydroxy-L-proline:NADP+ 5-oxidoreductase (EC 1.5.1.2), encoded by CP094468_1_791.
- L-Glutamate5-semialdehyde → H2O + H+ + 1-Pyrroline-5-carboxylate in the cytosol. L-glutamate 5-semialdehyde dehydratase (spontaneous), no gene assigned.
- 2 H+ + NADH + 1-Pyrroline-5-carboxylate → NAD + L-Proline in the cytosol. L-Proline:NAD+ 5-oxidoreductase (EC 1.5.1.2), encoded by CP094468_1_791.
- L-Proline + Ubiquinone-8 → H+ + 1-Pyrroline-5-carboxylate + Ubiquinol-8 in the cytosol. proline oxidase (EC 1.5.1.2), encoded by CP094468_1_791.
- 2 H+ + NADPH + 1-Pyrroline-5-carboxylate → NADP + L-Proline in the cytosol. L-Proline:NADP+ 5-oxidoreductase (EC 1.5.1.2), encoded by CP094468_1_791.